Glycine cleavage system in Yersinia pestis CO92
Subsystem of Yersinia_pestis_CO92_SEED_model (yw595/SEED), a genome-scale metabolic model of Yersinia pestis CO92. It holds 3 reactions and 4 genes.

- Glycine + H+ + Lipoylprotein -> CO2 + S-Aminomethyldihydrolipoylprotein in the cytosol. glycine:lipoylprotein oxidoreductase (decarboxylating and (EC 1.4.4.2), encoded by peg.1039.
- Tetrahydrofolate + S-Aminomethyldihydrolipoylprotein -> NH3 + 5-10-Methylenetetrahydrofolate + Dihydrolipolprotein in the cytosol. S-aminomethyldihydrolipoylprotein:(6S)-tetrahydrofolate (EC 2.1.2.10), encoded by peg.1040 and peg.1041.
- NAD + Dihydrolipolprotein <-> NADH + H+ + Lipoylprotein in the cytosol. dihydrolipoylprotein:NAD+ oxidoreductase (EC 1.8.1.4), encoded by (peg.1039 and peg.1040) or (peg.3878).